Purine and Pyrimidine Biosynthesis in an organism or community that the file does not name
Subsystem of 1056 (emmaatlls/git_repository_emma), a genome-scale metabolic model of an organism or community that the file does not name. It holds 27 reactions and 29 genes.
The model file names no subsystems; reactions are grouped by the subsystem or pathway that their identifiers have in BiGG, VMH, KEGG or MetaCyc, so a group may be only a fragment of its pathway.

- 5-amino-1-(5-phospho-D-ribosyl)imidazole-4-carboxylate <=> 5-phosphoribosyl-5-carboxyaminoimidazole in the cytosol. Phosphoribosylaminoimidazole carboxylase (mutase rxn) (EC 5.4.99.18), encoded by LGNGDG_02146.
- L-Aspartate + Carbamoyl phosphate => N-Carbamoyl-L-aspartate + H+ + Phosphate in the cytosol. Aspartate carbamoyltransferase (EC 2.1.3.2), encoded by LGNGDG_02568 or (LGNGDG_02568 and LGNGDG_02569).
- (S)-Dihydroorotate + H2O <=> N-Carbamoyl-L-aspartate + H+ in the cytosol. Dihydroorotase (EC 3.5.2.3), encoded by LGNGDG_01191.
- ATP + L-Glutamine + H2O + UTP => ADP + CTP + L-Glutamate + 2 H+ + Phosphate in the cytosol. CTP synthase (glutamine) (EC 6.3.4.2), encoded by LGNGDG_00715.
- (S)-Dihydroorotate + Ubiquinone-8 => Orotate + Ubiquinol-8 in the cytosol. Dihydoorotic acid dehydrogenase (quinone8), encoded by LGNGDG_03972.
- Orotidine 5'-phosphate + Diphosphate <=> Orotate + 5-Phospho-alpha-D-ribose 1-diphosphate in the cytosol. Orotate phosphoribosyltransferase (EC 2.4.2.10), encoded by LGNGDG_01727.
- L-Glutamine + H2O + 5-Phospho-alpha-D-ribose 1-diphosphate => L-Glutamate + Diphosphate + 5-Phospho-beta-D-ribosylamine in the cytosol. Glutamine phosphoribosyldiphosphate amidotransferase (EC 2.4.2.14), encoded by LGNGDG_03570.
- ATP + Glycine + 5-Phospho-beta-D-ribosylamine <=> ADP + N1-(5-Phospho-D-ribosyl)glycinamide + H+ + Phosphate in the cytosol. Phosphoribosylglycinamide synthase (EC 6.3.4.13), encoded by LGNGDG_04724.
- 10-Formyltetrahydrofolate + N1-(5-Phospho-D-ribosyl)glycinamide <=> N2-Formyl-N1-(5-phospho-D-ribosyl)glycinamide + H+ + 5,6,7,8-Tetrahydrofolate in the cytosol. Phosphoribosylglycinamide formyltransferase (EC 2.1.2.2), encoded by LGNGDG_01443 or LGNGDG_03090.
- ATP + N2-Formyl-N1-(5-phospho-D-ribosyl)glycinamide + L-Glutamine + H2O => ADP + 2-(Formamido)-N1-(5-phospho-D-ribosyl)acetamidine + L-Glutamate + 2 H+ + Phosphate in the cytosol. Phosphoribosylformylglycinamidine synthase (EC 6.3.5.3), encoded by LGNGDG_04413.
- ATP + 2-(Formamido)-N1-(5-phospho-D-ribosyl)acetamidine => ADP + 5-amino-1-(5-phospho-D-ribosyl)imidazole + H+ + Phosphate in the cytosol. Phosphoribosylaminoimidazole synthase (EC 6.3.3.1), encoded by LGNGDG_03280.
- 5-amino-1-(5-phospho-D-ribosyl)imidazole + ATP + Bicarbonate => 5-phosphoribosyl-5-carboxyaminoimidazole + ADP + H+ + Phosphate in the cytosol. Phosphoribosylaminoimidazole carboxylase (EC 6.3.4.18), encoded by LGNGDG_02147.
- 10-Formyltetrahydrofolate + 5-Amino-1-(5-Phospho-D-ribosyl)imidazole-4-carboxamide <=> 5-Formamido-1-(5-phospho-D-ribosyl)imidazole-4-carboxamide + 5,6,7,8-Tetrahydrofolate in the cytosol. Phosphoribosylaminoimidazolecarboxamide formyltransferase (EC 2.1.2.3), encoded by LGNGDG_02555.
- H2O + IMP <=> 5-Formamido-1-(5-phospho-D-ribosyl)imidazole-4-carboxamide in the cytosol. IMP cyclohydrolase (EC 2.1.2.3, 3.5.4.10), encoded by LGNGDG_02555.
- ATP + Formate + N1-(5-Phospho-D-ribosyl)glycinamide => ADP + N2-Formyl-N1-(5-phospho-D-ribosyl)glycinamide + H+ + Phosphate in the cytosol. GAR transformylase-T (EC 2.1.2.-), encoded by LGNGDG_01443.
- (S)-Dihydroorotate + Menaquinone 8 => Menaquinol 8 + Orotate in the cytosol. Dihydroorotic acid (menaquinone-8), encoded by LGNGDG_03972.
- H+ + Orotidine 5'-phosphate => CO2 + UMP in the cytosol. Orotidine-5'-phosphate decarboxylase (EC 4.1.1.23), encoded by LGNGDG_00090 or LGNGDG_02156.
- 5-amino-1-(5-phospho-D-ribosyl)imidazole-4-carboxylate + L-Aspartate + ATP => (S)-2-[5-Amino-1-(5-phospho-D-ribosyl)imidazole-4-carboxamido]succinate + ADP + H+ + Phosphate in the cytosol. Phosphoribosylaminoimidazolesuccinocarboxamide synthase (EC 6.3.2.6), encoded by LGNGDG_02136.
- (S)-2-[5-Amino-1-(5-phospho-D-ribosyl)imidazole-4-carboxamido]succinate <=> 5-Amino-1-(5-Phospho-D-ribosyl)imidazole-4-carboxamide + Fumarate in the cytosol. Adenylosuccinate lyase (EC 4.3.2.2), encoded by LGNGDG_02081.
- N6-(1,2-Dicarboxyethyl)-AMP <=> AMP + Fumarate in the cytosol. Adenylsuccinate lyase (EC 4.3.2.2), encoded by LGNGDG_02081.
- (S)-Dihydroorotate + Fumarate => Orotate + Succinate in the cytosol. Fumarate dependent DHORD (EC 1.3.98.1), encoded by LGNGDG_03972.
- Alpha-D-Ribose 5-phosphate + Uracil <=> H2O + Pseudouridine 5 phosphate in the cytosol. YUMP synthetase, encoded by LGNGDG_00219 or (LGNGDG_00838 and LGNGDG_03999) or (LGNGDG_03222 and LGNGDG_04537).
- L-Aspartate + GTP + IMP => N6-(1,2-Dicarboxyethyl)-AMP + GDP + 2 H+ + Phosphate in the cytosol. Adenylosuccinate synthase (EC 6.3.4.4), encoded by LGNGDG_04015.
- GMP + 2 H+ + Nicotinamide adenine dinucleotide phosphate - reduced => IMP + Nicotinamide adenine dinucleotide phosphate + Ammonium in the cytosol. GMP reductase (EC 1.7.1.7), encoded by LGNGDG_00919.
- H2O + IMP + Nicotinamide adenine dinucleotide => H+ + Nicotinamide adenine dinucleotide - reduced + Xanthosine 5'-phosphate in the cytosol. IMP dehydrogenase (EC 1.1.1.205), encoded by LGNGDG_00020 or LGNGDG_04525.
- ATP + Ammonium + Xanthosine 5'-phosphate => AMP + GMP + 2 H+ + Diphosphate in the cytosol. GMP synthase (EC 6.3.5.2), encoded by LGNGDG_04523.
- ATP + L-Glutamine + H2O + Xanthosine 5'-phosphate => AMP + L-Glutamate + GMP + 2 H+ + Diphosphate in the cytosol. GMP synthase (EC 6.3.5.2), encoded by LGNGDG_04523.